One subsystem of AGORA2 Helicobacter pylori NQ315, a genome-scale metabolic model of Helicobacter pylori NQ315, version 2.01: 4 reactions and 3 genes.
Reactions are grouped by the subsystem they have in other AGORA2 strains.

1. Propanoate:CoA ligase (AMP-forming) irreversible
   ATP + H+ + Propionate → Propinol adenylate + Diphosphate  (cytoplasm)
   Genes: HPNQ315_RS04310 or WP_001175478.1

2. Propinol Adenylate:Coa Ligase (AMP-Forming) Ec:6.2.1.17 Ec:6.2.1.1
   Propinol adenylate + CoA ⇌ AMP + H+ + Propanoyl-CoA  (cytoplasm)
   Genes: HPNQ315_RS04310 or WP_001175478.1

3. Isocitrate:NADP+ Oxidoreductase (Decarboxylating) Ec:1.1.1.42
   Isocitrate + NADP+ ⇌ oxalatosuccinate(3-) + H+ + NADPH  (cytoplasm)
   Genes: HPNQ315_RS02685

4. Oxalosuccinate:NADP+ Oxidoreductase (Decarboxylating) Ec:1.1.1.42
   oxalatosuccinate(3-) + H+ → 2-Oxoglutarate + CO2  (cytoplasm)
   Genes: HPNQ315_RS02685

Genes: HPNQ315_RS02685, HPNQ315_RS04310, WP_001175478.1

Subsystem: Unassigned